Nucleotide metabolism in an organism or community that the file does not name
Subsystem of Model Exported from COBRA Toolbox (emilpaulitz/PCM), a genome-scale metabolic model of an organism or community that the file does not name. It holds 75 reactions and 13 genes.

- adenylo-succinate + 1.83548 prot_G00120 => Adenosine 5-monophosphate + Fumarate in the chloroplast. N6-(1,2-dicarboxyethyl)AMP AMP-lyase (fumarate-forming) (EC 4.3.2.2), encoded by ATKyr_1_1G41430.
- Adenosine 5-monophosphate + Adenosine 5-triphosphate + 0.0174127 prot_G01424 => 2 Adenosine 5-diphosphate in the chloroplast. ATP:AMP phosphotransferase (EC 2.7.4.3), encoded by ATKyr_1_5G35640.
- 2 Adenosine 5-diphosphate + 0.0174127 prot_G01424 => Adenosine 5-monophosphate + Adenosine 5-triphosphate in the chloroplast. ATP:AMP phosphotransferase (reversible) (EC 2.7.4.3), encoded by ATKyr_1_5G35640.
- Adenosine 5-monophosphate + H2O, water + H+, proton + 0.446876 prot_standard => Inosine 5-Monophosphate + Ammonia in the chloroplast. AMP aminohydrolase (EC 3.5.4.17, 3.5.4.6), no gene assigned. Evidence and GPR from Uniprot or BRENDA
- H2O, water + H+, proton + Inosine 5-Monophosphate + Nicotinamide adenine dinucleotide + 0.446876 prot_standard => Nicotinamide adenine dinucleotide - reduced + Xanthosine 5'-phosphate in the chloroplast. IMP:NAD+ oxidoreductase (EC 1.1.1.205), no gene assigned. Evidence and GPR from Uniprot or BRENDA
- Nicotinamide adenine dinucleotide - reduced + Xanthosine 5'-phosphate + 0.446876 prot_standard => H2O, water + H+, proton + Inosine 5-Monophosphate + Nicotinamide adenine dinucleotide in the chloroplast. IMP:NAD+ oxidoreductase (reversible) (EC 1.1.1.205), no gene assigned. Evidence and GPR from Uniprot or BRENDA
- H2O, water + Adenosine 5-triphosphate + 0.446876 prot_standard => Adenosine 5-monophosphate + Diphosphate, Pyrophosphate + H+, proton in the chloroplast. ATP pyrophosphohydrolase (EC 3.1.4.1, 3.6.1.8, 3.6.1.9), no gene assigned.
- Adenosine 5-monophosphate + H2O, water + 0.446876 prot_standard => Orthophosphate + Adenosine in the chloroplast. adenosine 5'-monophosphate phosphohydrolase (EC 3.1.3.5), no gene assigned. Evidence and GPR from Uniprot or BRENDA
- Adenosine 5-triphosphate + Adenosine + 0.446876 prot_standard => Adenosine 5-monophosphate + Adenosine 5-diphosphate + H+, proton in the chloroplast. ATP:adenosine 5'-phosphotransferase (EC 2.7.1.20), no gene assigned. Evidence and GPR from Uniprot or BRENDA
- Adenosine 5-monophosphate + Diphosphate, Pyrophosphate + 0.0271564 prot_P31166 => Adenine + 5-Phosphoribosyl 1-pyrophosphate in the chloroplast. AMP:diphosphate phospho-D-ribosyltransferase (EC 2.4.2.7), encoded by At1g27450.
- Adenine + 5-Phosphoribosyl 1-pyrophosphate + 0.785876 prot_P31166 => Adenosine 5-monophosphate + Diphosphate, Pyrophosphate in the chloroplast. AMP:diphosphate phospho-D-ribosyltransferase (reversible) (EC 2.4.2.7), encoded by At1g27450.
- Diphosphate, Pyrophosphate + Uridine 5-phosphate + 1.46607 prot_Q9M336 => 5-Phosphoribosyl 1-pyrophosphate + Uracil in the chloroplast. UMP:diphosphate phospho-alpha-D-ribosyltransferase (EC 2.4.2.9), encoded by At3g53900.
- 5-Phosphoribosyl 1-pyrophosphate + Uracil + 1.46607 prot_Q9M336 => Diphosphate, Pyrophosphate + Uridine 5-phosphate in the chloroplast. UMP:diphosphate phospho-alpha-D-ribosyltransferase (reversible) (EC 2.4.2.9), encoded by At3g53900.
- Adenosine 5-triphosphate + Uridine 5-phosphate + 1.17539 prot_Q9LSA9 => Adenosine 5-diphosphate + Uridine diphosphate in the chloroplast. ATP:UMP phosphotransferase (EC 2.7.4.14, 2.7.4.22), encoded by At3g18680.
- Adenosine 5-diphosphate + Uridine diphosphate + 1.17539 prot_Q9LSA9 => Adenosine 5-triphosphate + Uridine 5-phosphate in the chloroplast. ATP:UMP phosphotransferase (reversible) (EC 2.7.4.14, 2.7.4.22), encoded by At3g18680.
- Adenosine 5-triphosphate + Uridine diphosphate + 0.00284732 prot_G01552 => Adenosine 5-diphosphate + Uridine triphosphate in the chloroplast. ATP:UDP phosphotransferase (EC 2.7.4.6), encoded by ATKyr_1_5G61920.
- Adenosine 5-diphosphate + 2 H+, proton + Guanosine diphosphate + 0.126103 prot_Q94JM2 => Adenosine 5-triphosphate + GMP in the chloroplast. ATP:GMP phosphotransferase (reversible) (EC 2.7.4.8), encoded by At3g06200. Imported from aragem model, gpr from Uniprot
- Adenosine 5-triphosphate + Guanosine diphosphate + 0.00284732 prot_G01552 => Adenosine 5-diphosphate + Guanosine triphosphate in the chloroplast. ATP:GDP phosphotransferase (EC 2.7.4.6), encoded by ATKyr_1_5G61920.
- Adenosine 5-diphosphate + CDP + 0.446876 prot_standard => Adenosine 5-triphosphate + Cytidine 5-monophosphate in the chloroplast. ATP:CMP phosphotransferase (reversible) (EC 2.7.4.14, 2.7.4.25), no gene assigned. Imported from aragem model, gpr from Uniprot
- Adenosine 5-triphosphate + GMP + 0.126103 prot_Q94JM2 => Adenosine 5-diphosphate + 2 H+, proton + Guanosine diphosphate in the chloroplast. ATP:GMP phosphotransferase (EC 2.7.4.8), encoded by At3g06200. Imported from aragem model, gpr from Uniprot
- Adenosine 5-diphosphate + ITP + 0.00284732 prot_G01552 => Adenosine 5-triphosphate + H+, proton + IDP in the chloroplast. ATP:IDP phosphotransferase (reversible) (EC 2.7.4.6), encoded by ATKyr_1_5G61920.
- Adenosine 5-triphosphate + Cytidine 5-monophosphate + 0.446876 prot_standard => Adenosine 5-diphosphate + CDP in the chloroplast. ATP:CMP phosphotransferase (EC 2.7.4.14, 2.7.4.25), no gene assigned. Imported from aragem model, gpr from Uniprot
- Adenosine 5-diphosphate + Thioredoxin + 0.446876 prot_standard => H2O, water + dADP + Thioredoxin disulfide in the chloroplast. 2'-deoxyadenosine 5'-diphosphate:oxidized-thioredoxin 2'-oxidoreductase (EC 1.17.4.1), no gene assigned. Evidence and GPR from Uniprot or BRENDA
- H2O, water + Guanosine triphosphate + 0.446876 prot_standard => Orthophosphate + H+, proton + Guanosine diphosphate in the chloroplast. GTP phosphohydrolase (EC 3.6.1.5, 3.6.5.1, 3.6.5.2, 3.6.5.3), no gene assigned. Imported from aragem model, gpr from Uniprot
- Adenosine 5-triphosphate + H+, proton + IDP + 0.00284732 prot_G01552 => Adenosine 5-diphosphate + ITP in the chloroplast. ATP:IDP phosphotransferase (EC 2.7.4.6), encoded by ATKyr_1_5G61920.
- Adenosine 5-diphosphate + dTTP + 0.00342846 prot_O49203 => Adenosine 5-triphosphate + H+, proton + dTDP in the chloroplast. ATP:dTDP phosphotransferase (reversible) (EC 2.7.4.6), encoded by At4g11010.
- Adenosine 5-triphosphate + Cytidine + 0.0537798 prot_Q9LK34 => Adenosine 5-diphosphate + H+, proton + Cytidine 5-monophosphate in the chloroplast. ATP:cytidine 5'-phosphotransferase (EC 2.7.1.213, 2.7.1.48), encoded by At3g27190. Imported from aragem model, gpr from Uniprot
- Adenosine 5-diphosphate + dTTP + 0.00343365 prot_Q8LAH8 => Adenosine 5-triphosphate + H+, proton + dTDP in the chloroplast. ATP:dTDP phosphotransferase (reversible) (EC 2.7.4.6), encoded by At4g23900.
- Adenosine 5-triphosphate + Cytidine + 0.053998 prot_Q9FKS0 => Adenosine 5-diphosphate + H+, proton + Cytidine 5-monophosphate in the chloroplast. ATP:cytidine 5'-phosphotransferase (EC 2.7.1.213, 2.7.1.48), encoded by At5g40870. Imported from aragem model, gpr from Uniprot
- Adenosine 5-diphosphate + dTTP + 0.00340394 prot_O64903 => Adenosine 5-triphosphate + H+, proton + dTDP in the chloroplast. ATP:dTDP phosphotransferase (reversible) (EC 2.7.4.6), encoded by At5g63310.
- Adenosine 5-triphosphate + CDP + 0.00284732 prot_G01552 => Adenosine 5-diphosphate + Cytidine triphosphate in the chloroplast. ATP:CDP phosphotransferase (EC 2.7.4.6), encoded by ATKyr_1_5G61920.
- Adenosine 5-diphosphate + dCTP + 0.00342846 prot_O49203 => Adenosine 5-triphosphate + H+, proton + dCDP in the chloroplast. ATP:dCDP phosphotransferase (reversible) (EC 2.7.4.6), encoded by At4g11010.
- Adenosine 5-triphosphate + Uridine + 0.0537798 prot_Q9LK34 => Adenosine 5-diphosphate + H+, proton + Uridine 5-phosphate in the chloroplast. ATP:uridine 5'-phosphotransferase (EC 2.7.1.213, 2.7.1.48), encoded by At3g27190. Imported from aragem model, gpr from Uniprot
- Adenosine 5-diphosphate + dCTP + 0.00343365 prot_Q8LAH8 => Adenosine 5-triphosphate + H+, proton + dCDP in the chloroplast. ATP:dCDP phosphotransferase (reversible) (EC 2.7.4.6), encoded by At4g23900.
- Adenosine 5-triphosphate + Uridine + 0.053998 prot_Q9FKS0 => Adenosine 5-diphosphate + H+, proton + Uridine 5-phosphate in the chloroplast. ATP:uridine 5'-phosphotransferase (EC 2.7.1.213, 2.7.1.48), encoded by At5g40870. Imported from aragem model, gpr from Uniprot
- Adenosine 5-diphosphate + dCTP + 0.00340394 prot_O64903 => Adenosine 5-triphosphate + H+, proton + dCDP in the chloroplast. ATP:dCDP phosphotransferase (reversible) (EC 2.7.4.6), encoded by At5g63310.
- Adenosine 5-triphosphate + dADP + 0.00284732 prot_G01552 => Adenosine 5-diphosphate + dATP in the chloroplast. ATP:dADP phosphotransferase (EC 2.7.4.6), encoded by ATKyr_1_5G61920.
- Adenosine 5-diphosphate + dUTP + 0.00342846 prot_O49203 => Adenosine 5-triphosphate + dUDP in the chloroplast. ATP:dUDP phosphotransferase (reversible) (EC 2.7.4.6), encoded by At4g11010.
- Adenosine 5-triphosphate + H+, proton + Guanosine + 0.446876 prot_standard => Adenosine 5-diphosphate + GMP in the chloroplast. ATP:guanosine 5'-phosphotransferase (EC 2.7.1.73), no gene assigned. Evidence and GPR from Uniprot or BRENDA
- Adenosine 5-diphosphate + dUTP + 0.00343365 prot_Q8LAH8 => Adenosine 5-triphosphate + dUDP in the chloroplast. ATP:dUDP phosphotransferase (reversible) (EC 2.7.4.6), encoded by At4g23900.
- Adenosine 5-triphosphate + Xanthosine 5'-phosphate + Ammonia + 0.446876 prot_standard => Adenosine 5-monophosphate + Diphosphate, Pyrophosphate + 2 H+, proton + GMP in the chloroplast. xanthosine-5'-phosphate:ammonia ligase (AMP-forming) (EC 6.3.5.2), no gene assigned. Evidence and GPR from Uniprot or BRENDA
- H2O, water + H+, proton + dCMP + 0.446876 prot_standard => dUMP + Ammonia in the chloroplast. dCMP aminohydrolase (EC 3.5.4.12), no gene assigned. Evidence and GPR from Uniprot or BRENDA
- Nicotinamide adenine dinucleotide phosphate - reduced + H+, proton + 5,10-Methylenetetrahydrofolate + dUMP + 0.446876 prot_standard => Nicotinamide adenine dinucleotide phosphate + 5,6,7,8-Tetrahydrofolate + dTMP in the chloroplast. 5,10-methylenetetrahydrofolate,NADPH:dUMP C-methyltransferase (EC 2.1.1.148), no gene assigned. Evidence and GPR from Uniprot or BRENDA
- Adenosine 5-triphosphate + H+, proton + dTMP + 0.446876 prot_standard => Adenosine 5-diphosphate + dTDP in the chloroplast. ATP:dTMP phosphotransferase (EC 2.7.4.12, 2.7.4.9), no gene assigned. Imported from aragem model, gpr from Uniprot
- Adenosine 5-diphosphate + dUTP + 0.00340394 prot_O64903 => Adenosine 5-triphosphate + dUDP in the chloroplast. ATP:dUDP phosphotransferase (reversible) (EC 2.7.4.6), encoded by At5g63310.
- H2O, water + Adenosine 5-triphosphate + Glutamine + Xanthosine 5'-phosphate + 0.446876 prot_standard => Adenosine 5-monophosphate + Diphosphate, Pyrophosphate + Glutamate + 2 H+, proton + GMP in the chloroplast. xanthosine-5'-phosphate:L-glutamine amido-ligase (AMP-forming) (EC 6.3.5.2), no gene assigned. Evidence and GPR from Uniprot or BRENDA
- Adenosine 5-triphosphate + H+, proton + dGDP + 0.00342846 prot_O49203 => Adenosine 5-diphosphate + dGTP in the chloroplast. ATP:dGDP phosphotransferase (EC 2.7.4.6), encoded by At4g11010.
- Adenosine 5-triphosphate + H+, proton + dGDP + 0.00343365 prot_Q8LAH8 => Adenosine 5-diphosphate + dGTP in the chloroplast. ATP:dGDP phosphotransferase (EC 2.7.4.6), encoded by At4g23900.
- Adenosine 5-triphosphate + H+, proton + dGDP + 0.00340394 prot_O64903 => Adenosine 5-diphosphate + dGTP in the chloroplast. ATP:dGDP phosphotransferase (EC 2.7.4.6), encoded by At5g63310.
- H2O, water + H+, proton + Cytidine + 0.446876 prot_standard => Uridine + Ammonia in the chloroplast. cytidine aminohydrolase (EC 3.5.4.5), no gene assigned. Evidence and GPR from Uniprot or BRENDA
- Uridine + Guanosine triphosphate + 4.70573 prot_Q9LK34 => H+, proton + Uridine 5-phosphate + Guanosine diphosphate in the chloroplast. GTP:uridine 5'-phosphotransferase (EC 2.7.1.48), encoded by At3g27190. Imported from aragem model, gpr from Uniprot
- 3 H+, proton + Thioredoxin + Guanosine diphosphate + 0.446876 prot_standard => H2O, water + Thioredoxin disulfide + dGDP in the chloroplast. 2'-deoxyguanosine 5'-diphosphate:oxidized-thioredoxin 2'-oxidoreductase (EC 1.17.4.1), no gene assigned. Evidence and GPR from Uniprot or BRENDA
- H2O, water + Cytidine 5-monophosphate + 0.446876 prot_standard => Orthophosphate + Cytidine in the chloroplast. cytidine-5'-monophosphate phosphohydrolase (EC 3.1.3.5, 3.1.3.91), no gene assigned. Evidence and GPR from Uniprot or BRENDA
- Cytidine + Guanosine triphosphate + 4.70573 prot_Q9LK34 => H+, proton + Cytidine 5-monophosphate + Guanosine diphosphate in the chloroplast. GTP:cytidine 5'-phosphotransferase (EC 2.7.1.48), encoded by At3g27190. Imported from aragem model, gpr from Uniprot
- 3 H+, proton + CDP + Thioredoxin + 0.446876 prot_standard => H2O, water + Thioredoxin disulfide + dCDP in the chloroplast. 2'-deoxycytidine diphosphate:oxidized-thioredoxin 2'-oxidoreductase (EC 1.17.4.1), no gene assigned. Evidence and GPR from Uniprot or BRENDA
- H2O, water + Uridine 5-phosphate + 0.446876 prot_standard => Orthophosphate + Uridine in the chloroplast. uridine 5'-monophosphate phosphohydrolase (EC 3.1.3.5), no gene assigned. Evidence and GPR from Uniprot or BRENDA
- Uridine + Guanosine triphosphate + 4.72483 prot_Q9FKS0 => H+, proton + Uridine 5-phosphate + Guanosine diphosphate in the chloroplast. GTP:uridine 5'-phosphotransferase (EC 2.7.1.48), encoded by At5g40870. Imported from aragem model, gpr from Uniprot
- Adenosine 5-triphosphate + H+, proton + dTDP + 0.0486281 prot_O49203 => Adenosine 5-diphosphate + dTTP in the chloroplast. ATP:dTDP phosphotransferase (EC 2.7.4.6), encoded by At4g11010.
- Adenosine 5-triphosphate + H+, proton + dTDP + 0.0487018 prot_Q8LAH8 => Adenosine 5-diphosphate + dTTP in the chloroplast. ATP:dTDP phosphotransferase (EC 2.7.4.6), encoded by At4g23900.
- Adenosine 5-triphosphate + H+, proton + dTDP + 0.0482804 prot_O64903 => Adenosine 5-diphosphate + dTTP in the chloroplast. ATP:dTDP phosphotransferase (EC 2.7.4.6), encoded by At5g63310.
- Adenosine 5-triphosphate + H+, proton + Deoxyuridine + 0.446876 prot_standard => Adenosine 5-diphosphate + dUMP in the chloroplast. ATP:deoxyuridine 5'-phosphotransferase (EC 2.7.1.145, 2.7.1.21), no gene assigned. Imported from aragem model, gpr from Uniprot
- H2O, water + H+, proton + dUTP + 0.446876 prot_standard => Diphosphate, Pyrophosphate + dUMP in the chloroplast. dUTP nucleotidohydrolase (EC 3.6.1.23), no gene assigned. Evidence and GPR from Uniprot or BRENDA
- Adenosine 5-triphosphate + H+, proton + dCDP + 0.0674371 prot_O49203 => Adenosine 5-diphosphate + dCTP in the chloroplast. ATP:dCDP phosphotransferase (EC 2.7.4.6), encoded by At4g11010.
- H2O, water + dCTP + 0.446876 prot_standard => 3 H+, proton + dUTP + Ammonia in the chloroplast. dCTP aminohydrolase (EC 3.5.4.13), no gene assigned. Evidence and GPR from Uniprot or BRENDA
- Adenosine 5-triphosphate + H+, proton + dCDP + 0.0675393 prot_Q8LAH8 => Adenosine 5-diphosphate + dCTP in the chloroplast. ATP:dCDP phosphotransferase (EC 2.7.4.6), encoded by At4g23900.
- Adenosine 5-triphosphate + H+, proton + dCDP + 0.0669549 prot_O64903 => Adenosine 5-diphosphate + dCTP in the chloroplast. ATP:dCDP phosphotransferase (EC 2.7.4.6), encoded by At5g63310.
- H2O, water + H+, proton + Deoxycytidine + 0.446876 prot_standard => Deoxyuridine + Ammonia in the chloroplast. deoxycytidine aminohydrolase (EC 3.5.4.5), no gene assigned. Evidence and GPR from Uniprot or BRENDA
- Formate + Uridine triphosphate + H+, proton + 0.446876 prot_standard => H2O, water + dUTP + CO2, carbon dioxide in the chloroplast. UTP:formate 2'-oxidoreductase (EC 1.1.98.6), no gene assigned. Evidence and GPR from Uniprot or BRENDA
- H2O, water + GMP + 0.446876 prot_standard => Orthophosphate + 2 H+, proton + Guanosine in the chloroplast. guanosine 5'-monophosphate phosphohydrolase (EC 3.1.3.5), no gene assigned. Evidence and GPR from Uniprot or BRENDA
- Cytidine + Guanosine triphosphate + 4.72483 prot_Q9FKS0 => H+, proton + Cytidine 5-monophosphate + Guanosine diphosphate in the chloroplast. GTP:cytidine 5'-phosphotransferase (EC 2.7.1.48), encoded by At5g40870. Imported from aragem model, gpr from Uniprot
- Adenosine 5-triphosphate + dUDP + 0.00342846 prot_O49203 => Adenosine 5-diphosphate + dUTP in the chloroplast. ATP:dUDP phosphotransferase (EC 2.7.4.6), encoded by At4g11010.
- Adenosine 5-triphosphate + dUDP + 0.00343365 prot_Q8LAH8 => Adenosine 5-diphosphate + dUTP in the chloroplast. ATP:dUDP phosphotransferase (EC 2.7.4.6), encoded by At4g23900.
- Adenosine 5-triphosphate + dUDP + 0.00340394 prot_O64903 => Adenosine 5-diphosphate + dUTP in the chloroplast. ATP:dUDP phosphotransferase (EC 2.7.4.6), encoded by At5g63310.
- Uridine diphosphate + Thioredoxin + 0.446876 prot_standard => H2O, water + Thioredoxin disulfide + dUDP in the chloroplast. 2'-deoxyuridine 5'-diphosphate:oxidized-thioredoxin 2'-oxidoreductase (EC 1.17.4.1), no gene assigned. Evidence and GPR from Uniprot or BRENDA
- adenylo-succinate + 1.85419 prot_G01184 => Adenosine 5-monophosphate + Fumarate in the chloroplast. N6-(1,2-dicarboxyethyl)AMP AMP-lyase (fumarate-forming) (EC 4.3.2.2), encoded by ATKyr_1_4G25870.